Model Exported from COBRA Toolbox (hongzhonglu/yeast_GEM_multi_omics_analysis), a genome-scale metabolic model of Saccharomyces cerevisiae S288C: subsystems with one or two reactions

- H+ + L-alanine + pimeloyl-CoA -> 8-amino-7-oxononanoate + CO2 + CoA in the cytoplasm. 8-amino-7-oxononanoate synthase, no gene assigned. model.S(601,77) curated (PR #222)
Subsystem: Biotin metabolism

- FADH2 + fumarate <-> FAD + H+ + succinate in the cytoplasm. soluble fumarate reductase, encoded by FRD1 [YEL047C]. model.S(601,351) curated (PR #222)
- FMNH2 + fumarate <-> FMN + H+ + succinate in the cytoplasm. fumarate reductase (FMN), encoded by FRD1 [YEL047C]. MetaNetX ID curated (PR #220) | alternative MetaNetX ID MNXR99636 (PR #220) | model.S(601,767) curated (PR #222)
Subsystem: Cellular response to anaerobic conditions

- (2S,3R)-3-hydroxybutane-1,2,3-tricarboxylic acid -> pyruvate + succinate in the cytoplasm. methylisocitrate lyase, encoded by ICL2 [YPR006C].
- dihydroxyacetone phosphate -> methylglyoxal + phosphate in the cytoplasm. methylglyoxal synthase, no gene assigned.
Subsystem: Propanoate metabolism

- 2 H+ + 2 superoxide -> hydrogen peroxide + oxygen in the cytoplasm. superoxide:superoxide oxidoreductase, encoded by SOD2 [YHR008C]. added after new annotation (PR #142) | rxnDirection curated (PR #227)
- 2 H+ + 2 superoxide -> hydrogen peroxide + oxygen in the cytoplasm. superoxide:superoxide oxidoreductase, encoded by SOD1 [YJR104C]. added after new annotation (PR #142) | rxnDirection curated (PR #227)
Subsystem: Superoxide metabolism

- Zn(2+) (s_4026) <-> Zn(2+) (s_4027) in the cytoplasm. Zinc transporter YKE4, encoded by ZRC1 [YMR243C] or COT1 [YOR316C]. added after new annotation (PR #142)
Subsystem: Transport [m, v]

- 2 H2O + NAD + D-Glucuronolactone -> 3 H+ + NADH + D-Glucarate in the cytoplasm. D-Glucuronolactone:NAD+ oxidoreductase, encoded by HFD1 [YMR110C]. added after new annotation (PR #142) | rxnDirection curated (PR #227)
- H2O + NAD + 4-Trimethylammoniobutanal <-> 2 H+ + NADH + 4-Trimethylammoniobutanoate in the cytoplasm. 4-Trimethylammoniobutanal:NAD+ 1-oxidoreductase; 4-Trimethylammoniobutanal:NAD+ oxidoreductase, encoded by HFD1 [YMR110C]. added after new annotation (PR #142) | model.S(601,3658) curated (PR #222)
Subsystem: Ascorbate and aldarate metabolism

- H2O + NAD + 2-trans,6-trans-Farnesal <-> 2 H+ + NADH + Farnesoic acid in the cytoplasm. farnesal:NAD+ oxidoreductase, encoded by HFD1 [YMR110C]. added after new annotation (PR #142) | model.S(601,3668) curated (PR #222)
Subsystem: Insect hormone biosynthesis

- H2O + cysteamine S-phosphate -> phosphate + cysteamine in the cytoplasm. alkaline phosphatase, no gene assigned.
- oxygen + cysteamine -> H+ + hypotaurine in the cytoplasm. Cysteamine:oxygen oxidoreductase, no gene assigned.
Subsystem: Taurine and hypotaurine metabolism